Pathway: Biosynthesis of amino acids - Alteromonas mediterranea MED64
KEGG pathway amag01230
Organism: Alteromonas mediterranea MED64 (Prokaryotes > Bacteria > other Gammaproteobacteria > Alteromonas)
Projected from a reference pathway through KEGG orthologs, so not all of it need apply to this organism.
Class: Pathway map

[Valine/isoleucine biosynthesis, pyruvate => valine / 2-oxobutanoate => isoleucine (module M00019, complete in this genome)]
Step 1: Pyruvate => (S)-2-Acetolactate. (S)-2-Acetolactate + CO2 <=> 2 Pyruvate (R00226, EC 2.2.1.6). Catalysed by acetolactate synthase I/II/III large subunit: I533_02465, I533_17625; acetolactate synthase I/III small subunit: I533_02470.
Step 2: (S)-2-Acetolactate <=> 3-Hydroxy-3-methyl-2-oxobutanoic acid (R05071, EC 1.1.1.86). Catalysed by ketol-acid reductoisomerase: I533_18890.
Step 3: 3-Hydroxy-3-methyl-2-oxobutanoic acid => (R)-2,3-Dihydroxy-3-methylbutanoate. (R)-2,3-Dihydroxy-3-methylbutanoate + NADP+ <=> 3-Hydroxy-3-methyl-2-oxobutanoic acid + NADPH + H+ (R04440, EC 1.1.1.86). Catalysed by ketol-acid reductoisomerase: I533_18890.
  Alternative to steps 2-3: (S)-2-Acetolactate => (R)-2,3-Dihydroxy-3-methylbutanoate. (R)-2,3-Dihydroxy-3-methylbutanoate + NADP+ <=> (S)-2-Acetolactate + NADPH + H+ (R04439, EC 1.1.1.86). Catalysed by ketol-acid reductoisomerase: I533_18890.
Step 4: (R)-2,3-Dihydroxy-3-methylbutanoate => 3-Methyl-2-oxobutanoic acid. (R)-2,3-Dihydroxy-3-methylbutanoate <=> 3-Methyl-2-oxobutanoic acid + H2O (R04441, EC 4.2.1.9). Catalysed by dihydroxy-acid dehydratase: I533_18870.
Step 5: 3-Methyl-2-oxobutanoic acid <=> L-Valine. L-Valine + 2-Oxoglutarate <=> 3-Methyl-2-oxobutanoic acid + L-Glutamate (R01214, EC 2.6.1.42). Catalysed by branched-chain amino acid aminotransferase: I533_01900.
Step 6: New starting compound: 2-Oxobutanoate => (S)-2-Aceto-2-hydroxybutanoate. Pyruvate + 2-Oxobutanoate <=> (S)-2-Aceto-2-hydroxybutanoate + CO2 (R08648, EC 2.2.1.6). Catalysed by acetolactate synthase I/II/III large subunit: I533_02465, I533_17625; acetolactate synthase I/III small subunit: I533_02470.
Step 7: (S)-2-Aceto-2-hydroxybutanoate <=> (R)-3-Hydroxy-3-methyl-2-oxopentanoate (R05069, EC 1.1.1.86). Catalysed by ketol-acid reductoisomerase: I533_18890.
Step 8: (R)-3-Hydroxy-3-methyl-2-oxopentanoate => (R)-2,3-Dihydroxy-3-methylpentanoate. (R)-2,3-Dihydroxy-3-methylpentanoate + NADP+ <=> (R)-3-Hydroxy-3-methyl-2-oxopentanoate + NADPH + H+ (R05068, EC 1.1.1.86). Catalysed by ketol-acid reductoisomerase: I533_18890.
Step 9: (R)-2,3-Dihydroxy-3-methylpentanoate => (S)-3-Methyl-2-oxopentanoic acid. (R)-2,3-Dihydroxy-3-methylpentanoate <=> (S)-3-Methyl-2-oxopentanoic acid + H2O (R05070, EC 4.2.1.9). Catalysed by dihydroxy-acid dehydratase: I533_18870.
Step 10: (S)-3-Methyl-2-oxopentanoic acid <=> L-Isoleucine. L-Isoleucine + 2-Oxoglutarate <=> (S)-3-Methyl-2-oxopentanoic acid + L-Glutamate (R02199, EC 2.6.1.42). Catalysed by branched-chain amino acid aminotransferase: I533_01900.

[Lysine biosynthesis, succinyl-DAP pathway, aspartate => lysine (module M00016, complete in this genome)]
Step 1: L-Aspartate => 4-Phospho-L-aspartate. ATP + L-Aspartate <=> ADP + 4-Phospho-L-aspartate (R00480, EC 2.7.2.4). Catalysed by aspartate kinase: I533_03495; bifunctional aspartokinase / homoserine dehydrogenase 1: thrA (I533_14540).
Step 2: 4-Phospho-L-aspartate => L-Aspartate 4-semialdehyde. L-Aspartate 4-semialdehyde + Orthophosphate + NADP+ <=> 4-Phospho-L-aspartate + NADPH + H+ (R02291, EC 1.2.1.11). Catalysed by aspartate-semialdehyde dehydrogenase: I533_06635, I533_11905.
Step 3: L-Aspartate 4-semialdehyde => (2S,4S)-4-Hydroxy-2,3,4,5-tetrahydrodipicolinate. L-Aspartate 4-semialdehyde + Pyruvate <=> (2S,4S)-4-Hydroxy-2,3,4,5-tetrahydrodipicolinate + H2O (R10147, EC 4.3.3.7). Catalysed by 4-hydroxy-tetrahydrodipicolinate synthase: I533_10500.
Step 4: (2S,4S)-4-Hydroxy-2,3,4,5-tetrahydrodipicolinate => 2,3,4,5-Tetrahydrodipicolinate. 2,3,4,5-Tetrahydrodipicolinate + NAD+ + H2O <=> (2S,4S)-4-Hydroxy-2,3,4,5-tetrahydrodipicolinate + NADH + H+ (R04198, EC 1.17.1.8). Catalysed by 4-hydroxy-tetrahydrodipicolinate reductase: I533_07075. Alternatively: 2,3,4,5-Tetrahydrodipicolinate + NADP+ + H2O <=> (2S,4S)-4-Hydroxy-2,3,4,5-tetrahydrodipicolinate + NADPH + H+ (R04199, EC 1.17.1.8). Catalysed by 4-hydroxy-tetrahydrodipicolinate reductase: I533_07075.
Step 5: 2,3,4,5-Tetrahydrodipicolinate => N-Succinyl-2-L-amino-6-oxoheptanedioate. Succinyl-CoA + 2,3,4,5-Tetrahydrodipicolinate + H2O <=> CoA + N-Succinyl-2-L-amino-6-oxoheptanedioate (R04365, EC 2.3.1.117). Catalysed by 2,3,4,5-tetrahydropyridine-2,6-dicarboxylate N-succinyltransferase: dapD (I533_04545).
Step 6: N-Succinyl-2-L-amino-6-oxoheptanedioate => N-Succinyl-LL-2,6-diaminoheptanedioate. N-Succinyl-LL-2,6-diaminoheptanedioate + 2-Oxoglutarate <=> N-Succinyl-2-L-amino-6-oxoheptanedioate + L-Glutamate (R04475, EC 2.6.1.17). Catalysed by acetylornithine/N-succinyldiaminopimelate aminotransferase: argD (I533_02170).
Step 7: N-Succinyl-LL-2,6-diaminoheptanedioate => LL-2,6-Diaminoheptanedioate. N-Succinyl-LL-2,6-diaminoheptanedioate + H2O <=> Succinate + LL-2,6-Diaminoheptanedioate (R02734, EC 3.5.1.18). Catalysed by succinyl-diaminopimelate desuccinylase: I533_07405, I533_12835.
Step 8: LL-2,6-Diaminoheptanedioate <=> meso-2,6-Diaminoheptanedioate (R02735, EC 5.1.1.7). Catalysed by diaminopimelate epimerase: dapF (I533_00925).
Step 9: meso-2,6-Diaminoheptanedioate => L-Lysine. meso-2,6-Diaminoheptanedioate <=> L-Lysine + CO2 (R00451, EC 4.1.1.20). Catalysed by diaminopimelate decarboxylase: I533_00930.

[Histidine biosynthesis, PRPP => histidine (module M00026, complete in this genome)]
Step 1: 5-Phospho-alpha-D-ribose 1-diphosphate => 1-(5-Phospho-D-ribosyl)-ATP. 1-(5-Phospho-D-ribosyl)-ATP + Diphosphate <=> ATP + 5-Phospho-alpha-D-ribose 1-diphosphate (R01071, EC 2.4.2.17). Catalysed by ATP phosphoribosyltransferase: hisG (I533_12280).
Step 2: 1-(5-Phospho-D-ribosyl)-ATP => Phosphoribosyl-AMP. 1-(5-Phospho-D-ribosyl)-ATP + H2O <=> Phosphoribosyl-AMP + Diphosphate (R04035, EC 3.6.1.31). Catalysed by phosphoribosyl-AMP cyclohydrolase / phosphoribosyl-ATP pyrophosphohydrolase: I533_12315.
Step 3: Phosphoribosyl-AMP => 5-(5-Phospho-D-ribosylaminoformimino)-1-(5-phosphoribosyl)-imidazole-4-carboxamide. Phosphoribosyl-AMP + H2O <=> 5-(5-Phospho-D-ribosylaminoformimino)-1-(5-phosphoribosyl)-imidazole-4-carboxamide (R04037, EC 3.5.4.19). Catalysed by phosphoribosyl-AMP cyclohydrolase / phosphoribosyl-ATP pyrophosphohydrolase: I533_12315.
Step 4: 5-(5-Phospho-D-ribosylaminoformimino)-1-(5-phosphoribosyl)-imidazole-4-carboxamide <=> N-(5'-Phospho-D-1'-ribulosylformimino)-5-amino-1-(5''-phospho-D-ribosyl)-4-imidazolecarboxamide (R04640, EC 5.3.1.16). Catalysed by phosphoribosylformimino-5-aminoimidazole carboxamide ribotide isomerase: I533_12305.
Step 5: N-(5'-Phospho-D-1'-ribulosylformimino)-5-amino-1-(5''-phospho-D-ribosyl)-4-imidazolecarboxamide => D-erythro-1-(Imidazol-4-yl)glycerol 3-phosphate. N-(5'-Phospho-D-1'-ribulosylformimino)-5-amino-1-(5''-phospho-D-ribosyl)-4-imidazolecarboxamide + L-Glutamine <=> D-erythro-1-(Imidazol-4-yl)glycerol 3-phosphate + 1-(5'-Phosphoribosyl)-5-amino-4-imidazolecarboxamide + L-Glutamate (R04558, EC 4.3.2.10). Catalysed by imidazole glycerol-phosphate synthase subunit HisF: I533_12310; imidazole glycerol-phosphate synthase subunit HisH: I533_12300.
Step 6: D-erythro-1-(Imidazol-4-yl)glycerol 3-phosphate => 3-(Imidazol-4-yl)-2-oxopropyl phosphate. D-erythro-1-(Imidazol-4-yl)glycerol 3-phosphate <=> 3-(Imidazol-4-yl)-2-oxopropyl phosphate + H2O (R03457, EC 4.2.1.19). Catalysed by imidazoleglycerol-phosphate dehydratase / histidinol-phosphatase: I533_12295.
Step 7: 3-(Imidazol-4-yl)-2-oxopropyl phosphate => L-Histidinol phosphate. L-Histidinol phosphate + 2-Oxoglutarate <=> 3-(Imidazol-4-yl)-2-oxopropyl phosphate + L-Glutamate (R03243, EC 2.6.1.9). Catalysed by histidinol-phosphate aminotransferase: I533_11205, I533_12290, I533_15725.
Step 8: L-Histidinol phosphate => L-Histidinol. L-Histidinol phosphate + H2O <=> L-Histidinol + Orthophosphate (R03013, EC 3.1.3.15). Catalysed by imidazoleglycerol-phosphate dehydratase / histidinol-phosphatase: I533_12295.
Step 9: L-Histidinol => L-Histidinal. L-Histidinol + NAD+ <=> L-Histidinal + NADH + H+ (R03012, EC 1.1.1.23). Catalysed by histidinol dehydrogenase: I533_12285.
Step 10: L-Histidinal => L-Histidine. L-Histidinal + H2O + NAD+ <=> L-Histidine + NADH + H+ (R01163, EC 1.1.1.23). Catalysed by histidinol dehydrogenase: I533_12285.

[Shikimate pathway, phosphoenolpyruvate + erythrose-4P => chorismate (module M00022, complete in this genome)]
Step 1: Phosphoenolpyruvate + D-Erythrose 4-phosphate => 2-Dehydro-3-deoxy-D-arabino-heptonate 7-phosphate. Phosphoenolpyruvate + D-Erythrose 4-phosphate + H2O <=> 2-Dehydro-3-deoxy-D-arabino-heptonate 7-phosphate + Orthophosphate (R01826, EC 2.5.1.54). Catalysed by 3-deoxy-7-phosphoheptulonate synthase: I533_06455, I533_06800.
Step 2: 2-Dehydro-3-deoxy-D-arabino-heptonate 7-phosphate => 3-Dehydroquinate. 2-Dehydro-3-deoxy-D-arabino-heptonate 7-phosphate <=> 3-Dehydroquinate + Orthophosphate (R03083, EC 4.2.3.4). Catalysed by 3-dehydroquinate synthase: aroB (I533_02220).
Step 3: 3-Dehydroquinate => 3-Dehydroshikimate. 3-Dehydroquinate <=> 3-Dehydroshikimate + H2O (R03084, EC 4.2.1.10). Catalysed by 3-dehydroquinate dehydratase II: I533_18405.
Step 4: 3-Dehydroshikimate => Shikimate. Shikimate + NADP+ <=> 3-Dehydroshikimate + NADPH + H+ (R02413, EC 1.1.1.25). Catalysed by shikimate dehydrogenase: aroE (I533_00145).
Step 5: Shikimate => Shikimate 3-phosphate. ATP + Shikimate <=> ADP + Shikimate 3-phosphate (R02412, EC 2.7.1.71). Catalysed by shikimate kinase: aroK (I533_02225).
Step 6: Shikimate 3-phosphate => 5-O-(1-Carboxyvinyl)-3-phosphoshikimate. Phosphoenolpyruvate + Shikimate 3-phosphate <=> Orthophosphate + 5-O-(1-Carboxyvinyl)-3-phosphoshikimate (R03460, EC 2.5.1.19). Catalysed by 3-phosphoshikimate 1-carboxyvinyltransferase: I533_10425.
Step 7: 5-O-(1-Carboxyvinyl)-3-phosphoshikimate => Chorismate. 5-O-(1-Carboxyvinyl)-3-phosphoshikimate <=> Chorismate + Orthophosphate (R01714, EC 4.2.3.5). Catalysed by chorismate synthase: I533_06030.

[Tryptophan biosynthesis, chorismate => tryptophan (module M00023, complete in this genome)]
Step 1: Chorismate => Anthranilate. Chorismate + Ammonia <=> Anthranilate + Pyruvate + H2O (R00985, EC 4.1.3.27). Catalysed by anthranilate synthase component I: I533_06925; anthranilate synthase component II: I533_06920. Alternatively: Chorismate + L-Glutamine <=> Anthranilate + Pyruvate + L-Glutamate (R00986, EC 4.1.3.27). Catalysed by anthranilate synthase component I: I533_06925; anthranilate synthase component II: I533_06920.
Step 2: Anthranilate => N-(5-Phospho-D-ribosyl)anthranilate. N-(5-Phospho-D-ribosyl)anthranilate + Diphosphate <=> Anthranilate + 5-Phospho-alpha-D-ribose 1-diphosphate (R01073, EC 2.4.2.18). Catalysed by anthranilate phosphoribosyltransferase: I533_06915.
Step 3: N-(5-Phospho-D-ribosyl)anthranilate <=> 1-(2-Carboxyphenylamino)-1-deoxy-D-ribulose 5-phosphate (R03509, EC 5.3.1.24). Catalysed by indole-3-glycerol phosphate synthase / phosphoribosylanthranilate isomerase: I533_06910.
Step 4: 1-(2-Carboxyphenylamino)-1-deoxy-D-ribulose 5-phosphate => Indoleglycerol phosphate. 1-(2-Carboxyphenylamino)-1-deoxy-D-ribulose 5-phosphate <=> Indoleglycerol phosphate + CO2 + H2O (R03508, EC 4.1.1.48). Catalysed by indole-3-glycerol phosphate synthase / phosphoribosylanthranilate isomerase: I533_06910.
Step 5: Indoleglycerol phosphate => L-Tryptophan. L-Serine + Indoleglycerol phosphate <=> L-Tryptophan + D-Glyceraldehyde 3-phosphate + H2O (R02722, EC 4.2.1.20). Catalysed by tryptophan synthase alpha chain: I533_06900; tryptophan synthase beta chain: I533_06905.

[Glycolysis, core module involving three-carbon compounds (module M00002, complete in this genome)]
Step 1: Glycerone phosphate <=> D-Glyceraldehyde 3-phosphate. D-Glyceraldehyde 3-phosphate <=> Glycerone phosphate (R01015, EC 5.3.1.1). Catalysed by triosephosphate isomerase (TIM): I533_09100, I533_15315.
Step 2: D-Glyceraldehyde 3-phosphate <=> 3-Phospho-D-glyceroyl phosphate. D-Glyceraldehyde 3-phosphate + Orthophosphate + NAD+ <=> 3-Phospho-D-glyceroyl phosphate + NADH + H+ (R01061, EC 1.2.1.12). Catalysed by glyceraldehyde 3-phosphate dehydrogenase (phosphorylating): I533_11440, I533_11475.
Step 3: 3-Phospho-D-glyceroyl phosphate <=> 3-Phospho-D-glycerate. ATP + 3-Phospho-D-glycerate <=> ADP + 3-Phospho-D-glyceroyl phosphate (R01512, EC 2.7.2.3). Catalysed by phosphoglycerate kinase: pgk (I533_03910).
Step 4: 3-Phospho-D-glycerate <=> 2-Phospho-D-glycerate. 2-Phospho-D-glycerate <=> 3-Phospho-D-glycerate (R01518, EC 5.4.2.11). Catalysed by 2,3-bisphosphoglycerate-dependent phosphoglycerate mutase: I533_01905.
Step 5: 2-Phospho-D-glycerate <=> Phosphoenolpyruvate. 2-Phospho-D-glycerate <=> Phosphoenolpyruvate + H2O (R00658, EC 4.2.1.11). Catalysed by enolase 1/2/3: I533_04305.
Step 6: Phosphoenolpyruvate => Pyruvate. ATP + Pyruvate <=> ADP + Phosphoenolpyruvate (R00200, EC 2.7.1.40). Catalysed by pyruvate kinase: I533_11515, I533_11595, I533_19230.

[Threonine biosynthesis, aspartate => homoserine => threonine (module M00018, complete in this genome)]
Step 1: L-Aspartate => 4-Phospho-L-aspartate. Reaction R00480 (I533_03495, thrA), as in step 1 of module M00016.
Step 2: 4-Phospho-L-aspartate => L-Aspartate 4-semialdehyde. Reaction R02291 (I533_06635, I533_11905), as in step 2 of module M00016.
Step 3: L-Aspartate 4-semialdehyde => L-Homoserine. L-Homoserine + NAD+ <=> L-Aspartate 4-semialdehyde + NADH + H+ (R01773, EC 1.1.1.3). Catalysed by bifunctional aspartokinase / homoserine dehydrogenase 1: thrA. Alternatively: L-Homoserine + NADP+ <=> L-Aspartate 4-semialdehyde + NADPH + H+ (R01775, EC 1.1.1.3). Catalysed by bifunctional aspartokinase / homoserine dehydrogenase 1: thrA.
Step 4: L-Homoserine => O-Phospho-L-homoserine. ATP + L-Homoserine <=> ADP + O-Phospho-L-homoserine (R01771, EC 2.7.1.39). Catalysed by homoserine kinase: I533_14535.
Step 5: O-Phospho-L-homoserine => L-Threonine. O-Phospho-L-homoserine + H2O <=> L-Threonine + Orthophosphate (R01466, EC 4.2.3.1). Catalysed by threonine synthase: I533_14530.

[Pentose phosphate pathway, non-oxidative phase, fructose-6P => ribose-5P (module M00007, complete in this genome)]
Step 1: D-Fructose 6-phosphate + D-Glyceraldehyde 3-phosphate <=> D-Erythrose 4-phosphate + D-Xylulose 5-phosphate (R01067, EC 2.2.1.1). Catalysed by transketolase: I533_03900.
Step 2: D-Erythrose 4-phosphate + D-Fructose 6-phosphate <=> Sedoheptulose 7-phosphate + D-Glyceraldehyde 3-phosphate. Sedoheptulose 7-phosphate + D-Glyceraldehyde 3-phosphate <=> D-Erythrose 4-phosphate + D-Fructose 6-phosphate (R08575, EC 2.2.1.2). Catalysed by transaldolase: I533_14510.
Step 3: Sedoheptulose 7-phosphate + D-Glyceraldehyde 3-phosphate <=> D-Ribose 5-phosphate + D-Xylulose 5-phosphate (R01641, EC 2.2.1.1). Catalysed by transketolase: I533_03900.
Step 4: D-Xylulose 5-phosphate <=> D-Ribulose 5-phosphate. D-Ribulose 5-phosphate <=> D-Xylulose 5-phosphate (R01529, EC 5.1.3.1). Catalysed by ribulose-phosphate 3-epimerase: I533_02190.
Step 5: D-Ribulose 5-phosphate <=> D-Ribose 5-phosphate. D-Ribose 5-phosphate <=> D-Ribulose 5-phosphate (R01056, EC 5.3.1.6). Catalysed by ribose 5-phosphate isomerase A: I533_14050.

[Citrate cycle, first carbon oxidation, oxaloacetate => 2-oxoglutarate (module M00010, complete in this genome)]
Step 1: Oxaloacetate + Acetyl-CoA => Citrate. Citrate + CoA <=> Acetyl-CoA + H2O + Oxaloacetate (R00351, EC 2.3.3.1, 2.3.3.5). Catalysed by citrate synthase: I533_09440; 2-methylcitrate synthase: I533_14745.
Step 2: Citrate => Isocitrate. Citrate <=> cis-Aconitate + H2O (R01325, EC 4.2.1.3). Catalysed by aconitate hydratase: I533_01915; aconitate hydratase 2 / 2-methylisocitrate dehydratase: I533_03485. Then: Isocitrate <=> cis-Aconitate + H2O (R01900, EC 4.2.1.3). Catalysed by aconitate hydratase: I533_01915; aconitate hydratase 2 / 2-methylisocitrate dehydratase: I533_03485. Alternatively: Citrate <=> Isocitrate (R01324, EC 4.2.1.3). Catalysed by aconitate hydratase: I533_01915; aconitate hydratase 2 / 2-methylisocitrate dehydratase: I533_03485.
Step 3: Isocitrate => 2-Oxoglutarate. Isocitrate + NADP+ <=> Oxalosuccinate + NADPH + H+ (R01899, EC 1.1.1.42). Catalysed by isocitrate dehydrogenase: I533_08900. Then: Oxalosuccinate <=> 2-Oxoglutarate + CO2 (R00268, EC 1.1.1.42). Catalysed by isocitrate dehydrogenase: I533_08900. Alternatively: Isocitrate + NADP+ <=> 2-Oxoglutarate + CO2 + NADPH + H+ (R00267, EC 1.1.1.42). Catalysed by isocitrate dehydrogenase: I533_08900. Alternatively: Isocitrate + NAD+ <=> 2-Oxoglutarate + CO2 + NADH + H+ (R00709, EC 1.1.1.41). Catalysed by isocitrate dehydrogenase (NAD+): I533_04470.

[Serine biosynthesis, glycerate-3P => serine (module M00020, complete in this genome)]
Step 1: 3-Phospho-D-glycerate <=> 3-Phosphonooxypyruvate. 3-Phospho-D-glycerate + NAD+ <=> 3-Phosphonooxypyruvate + NADH + H+ (R01513, EC 1.1.1.95). Catalysed by D-3-phosphoglycerate dehydrogenase / 2-oxoglutarate reductase: I533_14055.
Step 2: 3-Phosphonooxypyruvate <=> O-Phospho-L-serine. O-Phospho-L-serine + 2-Oxoglutarate <=> 3-Phosphonooxypyruvate + L-Glutamate (R04173, EC 2.6.1.52). Catalysed by phosphoserine aminotransferase: I533_10430.
Step 3: O-Phospho-L-serine => L-Serine. O-Phospho-L-serine + H2O <=> L-Serine + Orthophosphate (R00582, EC 3.1.3.3). Catalysed by phosphoserine phosphatase: I533_12610.

[Proline biosynthesis, glutamate => proline (module M00015, complete in this genome)]
Step 1: L-Glutamate => L-Glutamyl 5-phosphate. ATP + L-Glutamate <=> ADP + L-Glutamyl 5-phosphate (R00239, EC 2.7.2.11). Catalysed by glutamate 5-kinase: I533_09145, I533_18945.
Step 2: L-Glutamyl 5-phosphate => L-Glutamate 5-semialdehyde. L-Glutamate 5-semialdehyde + Orthophosphate + NADP+ <=> L-Glutamyl 5-phosphate + NADPH + H+ (R03313, EC 1.2.1.41). Catalysed by glutamate-5-semialdehyde dehydrogenase: I533_09150.
Step 3: L-Glutamate 5-semialdehyde => (S)-1-Pyrroline-5-carboxylate. L-Glutamate 5-semialdehyde <=> (S)-1-Pyrroline-5-carboxylate + H2O (R03314). Non-enzymatic.
Step 4: (S)-1-Pyrroline-5-carboxylate => L-Proline. L-Proline + NADP+ <=> (S)-1-Pyrroline-5-carboxylate + NADPH + H+ (R01251, EC 1.5.1.2). Catalysed by pyrroline-5-carboxylate reductase: I533_14420.

[Arginine biosynthesis, ornithine => arginine (module M00844, complete in this genome)]
Step 1: Carbamoyl phosphate + L-Ornithine => L-Citrulline. Carbamoyl phosphate + L-Ornithine <=> Orthophosphate + L-Citrulline (R01398, EC 2.1.3.3). Catalysed by ornithine carbamoyltransferase: I533_02320.
Step 2: L-Citrulline + L-Aspartate => N-(L-Arginino)succinate. ATP + L-Citrulline + L-Aspartate <=> AMP + Diphosphate + N-(L-Arginino)succinate (R01954, EC 6.3.4.5). Catalysed by argininosuccinate synthase: I533_02315.
Step 3: N-(L-Arginino)succinate => L-Arginine + Fumarate. N-(L-Arginino)succinate <=> Fumarate + L-Arginine (R01086, EC 4.3.2.1). Catalysed by argininosuccinate lyase: I533_02310.

[Cysteine biosynthesis, serine => cysteine (module M00021, complete in this genome)]
Step 1: L-Serine => O-Acetyl-L-serine. L-Serine + Acetyl-CoA <=> O-Acetyl-L-serine + CoA (R00586, EC 2.3.1.30). Catalysed by serine O-acetyltransferase: I533_00905, I533_07800, I533_13035.
Step 2: O-Acetyl-L-serine + Hydrogen sulfide => L-Cysteine. O-Acetyl-L-serine + Hydrogen sulfide <=> L-Cysteine + Acetate (R00897, EC 2.5.1.47). Catalysed by cysteine synthase: I533_05825, I533_05915, I533_10645.

[Methionine biosynthesis, aspartate => homoserine => methionine (module M00017, partly present)]
Step 1: L-Aspartate => 4-Phospho-L-aspartate. Reaction R00480 (I533_03495, thrA), as in step 1 of module M00016.
Step 2: 4-Phospho-L-aspartate => L-Aspartate 4-semialdehyde. Reaction R02291 (I533_06635, I533_11905), as in step 2 of module M00016.
Step 3: L-Aspartate 4-semialdehyde => L-Homoserine. Reaction R01773 (thrA), as in step 3 of module M00018. Alternatively: Reaction R01775 (thrA), as in step 3 of module M00018.
Step 4: L-Homoserine => O-Succinyl-L-homoserine. Succinyl-CoA + L-Homoserine <=> CoA + O-Succinyl-L-homoserine (R01777, EC 2.3.1.46). Catalysed by homoserine O-acetyltransferase/O-succinyltransferase: I533_07015; homoserine O-succinyltransferase/O-acetyltransferase: I533_05090.
Step 5: O-Succinyl-L-homoserine => L-Cystathionine. Reaction R03260. No gene is listed for this step.
Step 6: From the product of step 3: L-Homoserine => O-Phospho-L-homoserine. Reaction R01771 (I533_14535), as in step 4 of module M00018.
Step 7: O-Phospho-L-homoserine => L-Cystathionine. Reaction R13363. No gene is listed for this step.
Step 8: L-Cystathionine => L-Homocysteine. L-Cystathionine + H2O <=> L-Homocysteine + Ammonia + Pyruvate (R01286, EC 4.4.1.13). Catalysed by cysteine-S-conjugate beta-lyase: I533_10210, I533_14970.
Step 9: L-Homocysteine => L-Methionine. 5-Methyltetrahydrofolate + L-Homocysteine <=> Tetrahydrofolate + L-Methionine (R00946, EC 2.1.1.13). Catalysed by 5-methyltetrahydrofolate--homocysteine methyltransferase: I533_05100. Alternatively: 5-Methyltetrahydropteroyltri-L-glutamate + L-Homocysteine <=> Tetrahydropteroyltri-L-glutamate + L-Methionine (R04405, EC 2.1.1.14). Catalysed by 5-methyltetrahydropteroyltriglutamate--homocysteine methyltransferase: I533_11220.

[Arginine biosynthesis, glutamate => acetylcitrulline => arginine (module M00845, partly present)]
Step 1: L-Glutamate => N-Acetyl-L-glutamate. Acetyl-CoA + L-Glutamate <=> CoA + N-Acetyl-L-glutamate (R00259, EC 2.3.1.1). Catalysed by amino-acid N-acetyltransferase: I533_02305.
Step 2: N-Acetyl-L-glutamate => N-Acetyl-L-glutamate 5-phosphate. ATP + N-Acetyl-L-glutamate <=> ADP + N-Acetyl-L-glutamate 5-phosphate (R02649, EC 2.7.2.8). Catalysed by acetylglutamate kinase: I533_02325.
Step 3: N-Acetyl-L-glutamate 5-phosphate => N-Acetyl-L-glutamate 5-semialdehyde. N-Acetyl-L-glutamate 5-semialdehyde + Orthophosphate + NADP+ <=> N-Acetyl-L-glutamate 5-phosphate + NADPH + H+ (R03443, EC 1.2.1.38). Catalysed by N-acetyl-gamma-glutamyl-phosphate reductase: argC (I533_02330).
Step 4: N-Acetyl-L-glutamate 5-semialdehyde => N-Acetylornithine. N-Acetylornithine + 2-Oxoglutarate <=> N-Acetyl-L-glutamate 5-semialdehyde + L-Glutamate (R02283, EC 2.6.1.11). Catalysed by acetylornithine/N-succinyldiaminopimelate aminotransferase: argD.
Step 5: N-Acetylornithine + Carbamoyl phosphate => N-Acetyl-L-citrulline. Reaction R07245. No gene is listed for this step.
Step 6: N-Acetyl-L-citrulline => L-Citrulline. Reaction R09107. No gene is listed for this step.
Step 7: L-Citrulline + L-Aspartate => N-(L-Arginino)succinate. Reaction R01954 (I533_02315), as in step 2 of module M00844.
Step 8: N-(L-Arginino)succinate => L-Arginine + Fumarate. Reaction R01086 (I533_02310), as in step 3 of module M00844.

[Phenylalanine biosynthesis, chorismate => phenylpyruvate => phenylalanine (module M00024, partly present)]
Step 1: Chorismate <=> Prephenate (R01715, EC 5.4.99.5). Catalysed by chorismate mutase / prephenate dehydratase: I533_06465; chorismate mutase / prephenate dehydrogenase: tyrA (I533_06460).
Step 2: Prephenate => Phenylpyruvate. Prephenate <=> Phenylpyruvate + H2O + CO2 (R01373, EC 4.2.1.51). Catalysed by chorismate mutase / prephenate dehydratase: I533_06465.
Step 3: Phenylpyruvate => L-Phenylalanine. L-Phenylalanine + 2-Oxoglutarate <=> Phenylpyruvate + L-Glutamate (R00694, EC 2.6.1.1, 2.6.1.9). Catalysed by aspartate aminotransferase: I533_10780; histidinol-phosphate aminotransferase: I533_11205, I533_12290, I533_15725.

[Tyrosine biosynthesis, chorismate => HPP => tyrosine (module M00025, partly present)]
Step 1: Chorismate => Prephenate. Reaction R01715 (I533_06465, tyrA), as in step 1 of module M00024.
Step 2: Prephenate => 3-(4-Hydroxyphenyl)pyruvate. Prephenate + NAD+ <=> 3-(4-Hydroxyphenyl)pyruvate + CO2 + NADH + H+ (R01728, EC 1.3.1.12). Catalysed by chorismate mutase / prephenate dehydrogenase: tyrA.
Step 3: 3-(4-Hydroxyphenyl)pyruvate => L-Tyrosine. L-Tyrosine + 2-Oxoglutarate <=> 3-(4-Hydroxyphenyl)pyruvate + L-Glutamate (R00734, EC 2.6.1.1, 2.6.1.9). Catalysed by aspartate aminotransferase: I533_10780; histidinol-phosphate aminotransferase: I533_11205, I533_12290, I533_15725.

[Isoleucine biosynthesis, pyruvate => 2-oxobutanoate (module M00535, partly present)]
Step 1: Pyruvate => (R)-2-Methylmalate. Reaction R07399. No gene is listed for this step.
Step 2: (R)-2-Methylmalate => 2-Methylmaleate. (R)-2-Methylmalate <=> 2-Methylmaleate + H2O (R03896, EC 4.2.1.35). Catalysed by 3-isopropylmalate/(R)-2-methylmalate dehydratase large subunit: I533_04285; 3-isopropylmalate/(R)-2-methylmalate dehydratase small subunit: leuD (I533_04280).
Step 3: 2-Methylmaleate => D-erythro-3-Methylmalate. 2-Methylmaleate + H2O <=> D-erythro-3-Methylmalate (R03898, EC 4.2.1.35). Catalysed by 3-isopropylmalate/(R)-2-methylmalate dehydratase large subunit: I533_04285; 3-isopropylmalate/(R)-2-methylmalate dehydratase small subunit: leuD.
Step 4: D-erythro-3-Methylmalate => 2-Oxobutanoate. 2-Oxobutanoate + CO2 + NADH + H+ <=> D-erythro-3-Methylmalate + NAD+ (R00994, EC 1.1.1.85). Catalysed by 3-isopropylmalate dehydrogenase: I533_04290.

[Further reactions]
  L-Threonine => 2-Oxobutanoate. L-Threonine <=> 2-Oxobutanoate + Ammonia (R00996, EC 4.3.1.19). Catalysed by threonine dehydratase: I533_16050, I533_18865.
  L-Methionine => S-Adenosyl-L-methionine. Orthophosphate + Diphosphate + S-Adenosyl-L-methionine <=> ATP + L-Methionine + H2O (R00177, EC 2.5.1.6). Catalysed by S-adenosylmethionine synthetase: I533_03895.
  S-Adenosyl-L-homocysteine => S-Ribosyl-L-homocysteine. S-Adenosyl-L-homocysteine + H2O <=> S-Ribosyl-L-homocysteine + Adenine (R00194, EC 3.2.2.9). Catalysed by adenosylhomocysteine nucleosidase: I533_11600, I533_14810, I533_19235.
  D-Fructose 6-phosphate <=> D-Fructose 1,6-bisphosphate. ATP + D-Fructose 6-phosphate <=> ADP + D-Fructose 1,6-bisphosphate (R00756, EC 2.7.1.11). Catalysed by 6-phosphofructokinase 1: I533_09685.
  D-Fructose 1,6-bisphosphate <=> D-Glyceraldehyde 3-phosphate. D-Fructose 1,6-bisphosphate <=> Glycerone phosphate + D-Glyceraldehyde 3-phosphate (R01068, EC 4.1.2.13). Catalysed by fructose-bisphosphate aldolase, class I: I533_03915.
  L-Arogenate => L-Phenylalanine. L-Arogenate <=> L-Phenylalanine + H2O + CO2 (R00691, EC 4.2.1.51). Catalysed by chorismate mutase / prephenate dehydratase: I533_06465.
  D-Ribose 5-phosphate => 5-Phospho-alpha-D-ribose 1-diphosphate. ATP + D-Ribose 5-phosphate <=> AMP + 5-Phospho-alpha-D-ribose 1-diphosphate (R01049, EC 2.7.6.1). Catalysed by ribose-phosphate pyrophosphokinase: I533_07250.
  3-Methyl-2-oxobutanoic acid => alpha-Isopropylmalate. alpha-Isopropylmalate + CoA <=> Acetyl-CoA + 3-Methyl-2-oxobutanoic acid + H2O (R01213, EC 2.3.3.13). Catalysed by 2-isopropylmalate synthase: I533_04295.
  alpha-Isopropylmalate => (2R,3S)-3-Isopropylmalate. (2R,3S)-3-Isopropylmalate <=> alpha-Isopropylmalate (R10170, EC 4.2.1.33). Catalysed by 3-isopropylmalate/(R)-2-methylmalate dehydratase large subunit: I533_04285; 3-isopropylmalate/(R)-2-methylmalate dehydratase small subunit: leuD.
  (2R,3S)-3-Isopropylmalate => 4-Methyl-2-oxopentanoate. (2R,3S)-3-Isopropylmalate + NAD+ <=> 4-Methyl-2-oxopentanoate + CO2 + NADH + H+ (R10052, EC 1.1.1.85). Catalysed by 3-isopropylmalate dehydrogenase: I533_04290.
  L-Aspartate <=> Oxaloacetate. L-Aspartate + 2-Oxoglutarate <=> Oxaloacetate + L-Glutamate (R00355, EC 2.6.1.1). Catalysed by aspartate aminotransferase: I533_10780.
  L-Aspartate => L-Asparagine. ATP + L-Aspartate + L-Glutamine + H2O <=> AMP + Diphosphate + L-Asparagine + L-Glutamate (R00578, EC 6.3.5.4). Catalysed by asparagine synthase (glutamine-hydrolysing): asnB (I533_06200), I533_13350.
  L-Glutamate => L-Glutamine. ATP + L-Glutamate + Ammonia <=> ADP + Orthophosphate + L-Glutamine (R00253, EC 6.3.1.2). Catalysed by glutamine synthetase: I533_14990.
  L-Glutamine => L-Glutamate. 2 L-Glutamate + NADP+ <=> L-Glutamine + 2-Oxoglutarate + NADPH + H+ (R00114, EC 1.4.1.13). Catalysed by glutamate synthase (NADPH) large chain: gltB (I533_14790); glutamate synthase (NADPH) small chain: gltD (I533_14795).
  Glycine <=> L-Serine. 5,10-Methylenetetrahydrofolate + Glycine + H2O <=> Tetrahydrofolate + L-Serine (R00945, EC 2.1.2.1). Catalysed by glycine hydroxymethyltransferase: glyA (I533_12580).
  L-Serine => Pyruvate. L-Serine <=> Pyruvate + Ammonia (R00220, EC 4.3.1.17, 4.3.1.19). Catalysed by L-serine dehydratase: I533_09830; threonine dehydratase: I533_16050, I533_18865.
  2-Oxoglutarate <=> L-Glutamate. L-Alanine + 2-Oxoglutarate <=> Pyruvate + L-Glutamate (R00258, EC 2.6.1.2). Catalysed by alanine-synthesizing transaminase: I533_10975.
  (S)-1-Pyrroline-5-carboxylate => L-Proline. L-Proline + NAD+ <=> (S)-1-Pyrroline-5-carboxylate + NADH + H+ (R01248, EC 1.5.1.2). Catalysed by pyrroline-5-carboxylate reductase: I533_14420.
  O-Phospho-L-serine => L-Cysteine. O-Phospho-L-serine + Hydrogen sulfide <=> L-Cysteine + Orthophosphate (R07274, EC 2.5.1.47). Catalysed by cysteine synthase: I533_05825, I533_05915, I533_10645.
  L-Histidinol => L-Histidine. L-Histidinol + 2 NAD+ + H2O <=> L-Histidine + 2 NADH + 2 H+ (R01158, EC 1.1.1.23). Catalysed by histidinol dehydrogenase: I533_12285.
  L-Leucine <=> 4-Methyl-2-oxopentanoate. L-Leucine + 2-Oxoglutarate <=> 4-Methyl-2-oxopentanoate + L-Glutamate (R01090, EC 2.6.1.42). Catalysed by branched-chain amino acid aminotransferase: I533_01900.

[Modules complete in this genome]
  Valine/isoleucine biosynthesis, pyruvate => valine / 2-oxobutanoate => isoleucine (M00019)
  Serine biosynthesis, glycerate-3P => serine (M00020)
  Cysteine biosynthesis, serine => cysteine (M00021)
  Shikimate pathway, phosphoenolpyruvate + erythrose-4P => chorismate (M00022)
  Tryptophan biosynthesis, chorismate => tryptophan (M00023)
  Histidine biosynthesis, PRPP => histidine (M00026)
  Citrate cycle, first carbon oxidation, oxaloacetate => 2-oxoglutarate (M00010)
  Glycolysis, core module involving three-carbon compounds (M00002)
  PRPP biosynthesis, ribose-5P => PRPP (M00005)
  Pentose phosphate pathway, non-oxidative phase, fructose-6P => ribose-5P (M00007)
  Proline biosynthesis, glutamate => proline (M00015)
  Lysine biosynthesis, succinyl-DAP pathway, aspartate => lysine (M00016)
  Threonine biosynthesis, aspartate => homoserine => threonine (M00018)
  Isoleucine biosynthesis, threonine => 2-oxobutanoate => isoleucine (M00570)
  Leucine biosynthesis, 2-oxoisovalerate => 2-oxoisocaproate (M00432)
  Arginine biosynthesis, ornithine => arginine (M00844)
